NT5020 (franciscozorrilla/melanie_screen_GEMs): Valine, leucine and isoleucine degradation
Organism: an organism or community that the file does not name
3 reactions and 1 gene.
The model file names no subsystems; reactions are grouped by the subsystem or pathway that their identifiers have in BiGG, VMH, KEGG or MetaCyc, so a group may be only a fragment of its pathway.

1. 2-oxoisovalerate dehydrogenase (acylating; 4-methyl-2-oxopentaoate) (OIVD1r), EC 1.2.1.25
   4-Methyl-2-oxopentanoate + Coenzyme A + Nicotinamide adenine dinucleotide => CO2 + Nicotinamide adenine dinucleotide - reduced + Isovaleryl-CoA  (cytosol)
   Genes: NC_014371_1_308

2. 2-oxoisovalerate dehydrogenase (acylating; 3-methyl-2-oxobutanoate) (OIVD2), EC 1.2.1.25
   3-Methyl-2-oxobutanoate + Coenzyme A + Nicotinamide adenine dinucleotide => CO2 + Nicotinamide adenine dinucleotide - reduced + Isobutyryl-CoA  (cytosol)
   Genes: NC_014371_1_308

3. 2-oxoisovalerate dehydrogenase (acylating; 3-methyl-2-oxopentanoate) (OIVD3), EC 1.2.1.25
   (S)-3-Methyl-2-oxopentanoate + Coenzyme A + Nicotinamide adenine dinucleotide => CO2 + Nicotinamide adenine dinucleotide - reduced + 2-Methylbutanoyl-CoA  (cytosol)
   Genes: NC_014371_1_308